One subsystem of Lactobacillus parabrevis ATCC 53295 (Tjmoutinho/Lactobacillus), a genome-scale metabolic model of Levilactobacillus parabrevis ATCC 53295: 6 reactions and 1 gene.
The model file names no subsystems; reactions are grouped by the subsystem or pathway that their identifiers have in BiGG, VMH, KEGG or MetaCyc, so a group may be only a fragment of its pathway.

1. hydroxycinnamoyl-CoA:anthocyanidin 3,5-diglucoside 5-O-glucoside-6'''-O-hydroxycinnamoyltransferase, EC 2.3.1.153
   4-Coumaroyl-CoA + Pelargonin <-> CoA + Pelargonidin 3-O-beta-D-glucoside 5-O-(6-coumaroyl-beta-D-glucoside)  (cytosol)
   Genes: 1267003_._4_._peg_._413

2. hydroxycinnamoyl-CoA:anthocyanidin 3,5-diglucoside 5-O-glucoside-6'''-O-hydroxycinnamoyltransferase, EC 2.3.1.153
   Caffeoyl-CoA + Cyanin <-> CoA + Cyanidin 3-glucoside 5-caffeoylglucoside  (cytosol)
   Genes: 1267003_._4_._peg_._413

3. hydroxycinnamoyl-CoA:anthocyanidin 3,5-diglucoside 5-O-glucoside-6'''-O-hydroxycinnamoyltransferase, EC 2.3.1.153
   Caffeoyl-CoA + Delphin <-> CoA + Delphinidin 3-glucoside 5-caffoyl-glucoside  (cytosol)
   Genes: 1267003_._4_._peg_._413

4. hydroxycinnamoyl-CoA:anthocyanidin 3,5-diglucoside 5-O-glucoside-6'''-O-hydroxycinnamoyltransferase, EC 2.3.1.153
   4-Coumaroyl-CoA + Delphin <-> CoA + Delphinidin 3-O-beta-D-glucoside 5-O-(6-coumaroyl-beta-D-glucoside)  (cytosol)
   Genes: 1267003_._4_._peg_._413

5. hydroxycinnamoyl-CoA:anthocyanidin 3,5-diglucoside 5-O-glucoside-6'''-O-hydroxycinnamoyltransferase, EC 2.3.1.153
   Caffeoyl-CoA + Pelargonin <-> CoA + Pelargonidin 3-glucoside 5-caffeoylglucoside  (cytosol)
   Genes: 1267003_._4_._peg_._413

6. hydroxycinnamoyl-CoA:anthocyanidin 3,5-diglucoside 5-O-glucoside-6'''-O-hydroxycinnamoyltransferase, EC 2.3.1.153
   4-Coumaroyl-CoA + Cyanin <-> CoA + Cyanidin 3-O-beta-D-glucoside 5-O-(6-coumaroyl-beta-D-glucoside)  (cytosol)
   Genes: 1267003_._4_._peg_._413

Subsystem: Anthocyanin biosynthesis